SRR9206245.asm1 (Gibbons-Lab/2021_microbiome_course_data): Folate Metabolism
Organism: an organism or community that the file does not name
18 reactions and 19 genes.
The model file names no subsystems; reactions are grouped by the subsystem or pathway that their identifiers have in BiGG, VMH, KEGG or MetaCyc, so a group may be only a fragment of its pathway.

1. Alkaline phosphatase  Dihydroneopterin (AKP1), EC 3.1.3.1
   2-Amino-4-hydroxy-6-(erythro-1,2,3-trihydroxypropyl)dihydropteridine triphosphate + 3 H2O -> Dihydroneopterin + 2 H+ + 3 Phosphate  (cytosol)
   Genes: k141_98_100
   KEGG R04620; MetaNetX MNXR139295

2. Folate reductase (FOLR2), EC 1.5.1.3
   Folate + NADPH + H+ -> 7,8-Dihydrofolate + NADP+  (cytosol)
   Genes: k141_44_106
   Rhea 31103, 31104; KEGG R02236; MetaNetX MNXR97400

3. Formimidoyltransferase cyclodeaminase reversible (FTCD), EC 4.3.1.4
   5-Formiminotetrahydrofolate + 2 H+ -> 5,10-Methenyltetrahydrofolate + Ammonium  (cytosol)
   Genes: k141_21_67
   Rhea 22736, 22737; KEGG R02302; MetaNetX MNXR99667

4. Methenyltetrahydrofolate cyclohydrolase (MTHFC), EC 1.5.1.15, 3.5.4.9
   H2O + 5,10-Methenyltetrahydrofolate <-> 10-Formyltetrahydrofolate + H+  (cytosol)
   Genes: k141_21_69 or k141_78_345 or k141_94_139
   Rhea 23700, 23701; KEGG R01655; MetaNetX MNXR101748

5. Formyltetrahydrofolate deformylase (FTHFD), EC 3.5.1.10
   10-Formyltetrahydrofolate + H2O -> Formate + H+ + 5,6,7,8-Tetrahydrofolate  (cytosol)
   Genes: k141_30_26
   Rhea 19833, 19834; KEGG R00944; MetaNetX MNXR99669

6. Formate-tetrahydrofolate ligase (FTHFLi), EC 6.3.4.3
   ATP + Formate + 5,6,7,8-Tetrahydrofolate -> 10-Formyltetrahydrofolate + ADP + Phosphate  (cytosol)
   Genes: k141_78_345 or k141_94_139
   Rhea 20221, 20222; KEGG R00943; MetaNetX MNXR99672

7. Glycine Cleavage System (GLYCL), EC 1.4.4.2, 1.8.1.4, 2.1.2.10
   Glycine + NAD+ + 5,6,7,8-Tetrahydrofolate -> CO2 + 5,10-Methylenetetrahydrofolate + NADH + Ammonium  (cytosol)
   Genes: k141_86_80 or (k141_67_99 and k141_86_202 and k141_86_80 and k141_88_273)
   Rhea 27758, 27759; KEGG R01221; MetaNetX MNXR100330

8. Methylenetetrahydrofolate dehydrogenase (NADP) (MTHFD), EC 1.5.1.5
   5,10-Methylenetetrahydrofolate + NADP+ <-> 5,10-Methenyltetrahydrofolate + NADPH  (cytosol)
   Genes: k141_78_345 or k141_94_139
   Rhea 22812, 22813; KEGG R01220; MetaNetX MNXR101749

9. Methenyltetrahydrofolate cyclohydrolase (MTHFC_1), EC 1.5.1.15, 3.5.4.9
   H2O + 5,10-Methenyltetrahydrofolate -> 10-Formyltetrahydrofolate + H+  (cytosol)
   Genes: k141_94_139
   Rhea 23700, 23701; KEGG R01655; MetaNetX MNXR101748

10. Tetrahydrofolate aminomethyltransferase (THFAT), EC 2.1.2.10
   H2O + 5,10-Methenyltetrahydrofolate -> 5-Formyltetrahydrofolate + H+  (cytosol)
   Genes: k141_78_346
   Rhea 34767, 34768; KEGG R02300; MetaNetX MNXR99614

11. Aminomethyltransferase (FOMETRi), EC 2.1.2.10
   5-Formyltetrahydrofolate + H+ -> H2O + 5,10-Methenyltetrahydrofolate  (cytosol)
   Genes: k141_67_99
   Rhea 34767, 34768; KEGG R02300; MetaNetX MNXR99614

12. 5 formethyltetrahydrofolate cyclo ligase (FTHFCL), EC 6.3.3.2
   5-Formyltetrahydrofolate + ATP -> ADP + 5,10-Methenyltetrahydrofolate + Phosphate  (cytosol)
   Genes: k141_48_33
   Rhea 10488, 10489; KEGG R02301; MetaNetX MNXR99668

13. 5-Formyltetrahydrofolate (GLUFT), EC 2.1.2.5
   5-Formyltetrahydrofolate + L-Glutamate -> N-Formyl-L-glutamate + 5,6,7,8-Tetrahydrofolate  (cytosol)
   Genes: k141_21_67
   Rhea 23240, 23241; KEGG R03189; MetaNetX MNXR100282

14. Methylenetetrahydrofolate dehydrogenase  NAD (MTHFD2i), EC 1.5.1.15
   5,10-Methylenetetrahydrofolate + NAD+ -> 5,10-Methenyltetrahydrofolate + NADH  (cytosol)
   Genes: k141_24_5 or k141_94_139
   Rhea 22892, 22893; KEGG R01218; MetaNetX MNXR101750

15. 5,10-methylenetetrahydrofolate reductase (NADH) (MTHFR2), EC 1.5.1.20
   2 H+ + 5,10-Methylenetetrahydrofolate + NADH -> 5-Methyltetrahydrofolate + NAD+  (cytosol)
   Genes: k141_60_30
   Rhea 19821, 19822; KEGG R07168; MetaNetX MNXR101751

16. 5 10 methylenetetrahydrofolatereductase  NADPH (MTHFR3), EC 1.5.1.20
   2 H+ + 5,10-Methylenetetrahydrofolate + NADPH -> 5-Methyltetrahydrofolate + NADP+  (cytosol)
   Genes: k141_10_5 or k141_60_30
   Rhea 19817, 19818; KEGG R01224; MetaNetX MNXR101752

17. 2-amino-4-hydroxy-6-hydroxymethyldihydropteridine diphosphokinase (HPPK)
   2 Amino 4 hydroxy 6 hydroxymethyl 7 8 dihydropteridine + ATP -> 2 Amino 4 hydroxy 6 hydroxymethyl 7 8 dihydropteridine diphosphate + AMP + H+  (cytosol)
   Genes: k141_33_216 or k141_86_227 or k141_98_156
   MetaNetX MNXR138523

18. Dihydropteroate synthase (FOLD3), EC 2.5.1.15
   2 Amino 4 hydroxy 6 hydroxymethyl 7 8 dihydropteridine diphosphate + 4-Aminobenzoate -> Dihydropteroate + Diphosphate  (cytosol)
   Genes: k141_98_156
   MetaNetX MNXR143108

Genes: k141_98_100, k141_98_156, k141_44_106, k141_67_99, k141_21_67, k141_48_33, k141_30_26, k141_78_345, k141_94_139, k141_86_80, k141_86_202, k141_88_273, k141_33_216, k141_86_227, k141_21_69, k141_24_5, k141_60_30, k141_10_5, k141_78_346